One subsystem of AGORA2 Streptococcus dysgalactiae subsp equisimilis RE378, a genome-scale metabolic model of Streptococcus dysgalactiae subsp equisimilis RE378, version 2.01: 4 reactions and 4 genes.

1. 7alpha,12alpha-dihydroxy-3-oxochol-4-enoate hydro-lyase
   7alpha,12alpha-Dihydroxy-3-oxochol-4-enoate <-> H2O + 12alpha-Hydroxy-3-oxochola-4,6-dienoate  (cytosol)
   Genes: eno [WP_003050115.1]

2. Glycodeoxycholate hydrolysis by bile salt hydrolase (EC 3.5.1.24)
   Glycodeoxycholic Acid + H2O -> deoxycholic acid + Glycine + H+  (extracellular space)
   Genes: WP_003055427.1 or GGS_RS07955

3. rxn03289
   3alpha,7alpha,12alpha,24-Tetrahydroxy-5beta-cholestanoyl-CoA + NAD+ <-> 3alpha,7alpha,12alpha-trihydroxy-24-oxo-5beta-cholestan-26-oyl-CoA(4-) + H+ + NADH  (cytosol)
   Genes: GGS_RS07725

4. Taurodeoxycholate hydrolysis by bile salt hydrolase (EC 3.5.1.24)
   H2O + Taurodeoxycholic acid -> deoxycholic acid + Taurine  (extracellular space)
   Genes: GGS_RS07955 or WP_003055427.1

Subsystem: Bile acid metabolism